Exopolysaccharide biosynthesis - Staphylococcus aureus subsp. aureus JKD6159 (CA-MRSA)
KEGG pathway suj00543
Organism: Staphylococcus aureus subsp. aureus JKD6159 (CA-MRSA) (Prokaryotes > Bacteria > Bacilli > Staphylococcus)
Projected from a reference pathway through KEGG orthologs, so not all of it need apply to this organism.
Class: Metabolism > Glycan biosynthesis and metabolism

Genes
  SAA6159_00702: undecaprenyl/decaprenyl-phosphate alpha-N-acetylglucosaminyl 1-phosphate transferase [K02851; EC 2.7.8.33, 2.7.8.35]
  icaA (SAA6159_02562): poly-beta-1,6 N-acetyl-D-glucosamine synthase IcaA [K11936; EC 2.4.1.-]
  icaD (SAA6159_02563): intracellular adhesion protein IcaD [K21461]
  cysE (SAA6159_00482): serine O-acetyltransferase [K00640; EC 2.3.1.30]
